gluconeogenesis I in an organism or community that the file does not name
Subsystem of output_orthofinder_from_ec042 (PaulineGHG/aucomana), a genome-scale metabolic model of an organism or community that the file does not name. It holds 13 reactions and 17 genes.

1. NAD-dependent malic enzyme (1.1.1.39-RXN)
   (S)-malate + NAD+ → pyruvate + CO2 + NADH  (cytosol)
   Genes: c1912

2. phosphoenolpyruvate synthase (pyruvate, water dikinase (PEP synthase) (PEPSYNTH-RXN)
   H2O + ATP + pyruvate ⇌ 2 H+ + phosphate + phosphoenolpyruvate + AMP  (cytosol)
   Genes: c2098

3. enolase (2PGADEHYDRAT-RXN)
   2-phospho-D-glycerate ⇌ H2O + phosphoenolpyruvate  (cytosol)
   Genes: c3344

4. phosphoglycerate mutase 2 (3PGAREARR-RXN)
   2-phospho-D-glycerate ⇌ 3-phospho-D-glycerate  (cytosol)
   Genes: (c4438) or (c5482)

5. phosphoglycerate kinase (PHOSGLYPHOS-RXN)
   3-phospho-D-glycerate + ATP ⇌ 3-phospho-D-glyceroyl phosphate + ADP  (cytosol)
   Genes: c3504

6. glyceraldehyde-3-phosphate dehydrogenase C (GAPOXNPHOSPHN-RXN)
   D-glyceraldehyde 3-phosphate + phosphate + NAD+ ⇌ H+ + 3-phospho-D-glyceroyl phosphate + NADH  (cytosol)
   Genes: (c1843) or (c2184)

7. fructose-bisphosphate aldolase class 2 (F16ALDOLASE-RXN)
   β-D-fructose 1,6-bisphosphate ⇌ glycerone phosphate + D-glyceraldehyde 3-phosphate  (cytosol)
   Genes: (c3503) or (c2623)

8. triosephosphate isomerase (TRIOSEPISOMERIZATION-RXN)
   D-glyceraldehyde 3-phosphate ⇌ glycerone phosphate  (cytosol)
   Genes: c4871

9. fructose-1,6-bisphosphatase class II (F16BDEPHOS-RXN)
   β-D-fructose 1,6-bisphosphate + H2O → phosphate + β-D-fructofuranose 6-phosphate  (cytosol)
   Genes: (c5329) or (c4877)

10. glucose-6-phosphate isomerase (PGLUCISOM-RXN)
   D-glucopyranose 6-phosphate ⇌ β-D-fructofuranose 6-phosphate  (cytosol)
   Genes: c4991

11. NAD-dependent malic enzyme (MALATE-DEH-RXN)
   (S)-malate + NAD+ ⇌ oxaloacetate + NADH + H+  (cytosol)
   Genes: (c3991) or (c1912)

12. phosphoenolpyruvate carboxykinase [ATP] (PEPCARBOXYKIN-RXN)
   oxaloacetate + ATP → phosphoenolpyruvate + ADP + CO2  (cytosol)
   Genes: c4176

13. NADP-dependent malic enzyme (MALIC-NADP-RXN)
   (S)-malate + NADP+ → pyruvate + CO2 + NADPH  (cytosol)
   Genes: c2988